One subsystem of SRR9205807.asm1 (Gibbons-Lab/2021_microbiome_course_data), a genome-scale metabolic model of an organism or community that the file does not name: 4 reactions and 4 genes.
The model file names no subsystems; reactions are grouped by the subsystem or pathway that their identifiers have in BiGG, VMH, KEGG or MetaCyc, so a group may be only a fragment of its pathway.

- 2 H+ [cytosol] + Menaquinol 8 [cytosol] + 0.5 O2 [cytosol] -> H2O [cytosol] + 2 H+ [extracellular space] + Menaquinone 8 [cytosol]. CYTBD2, encoded by k141_2_133 and k141_40_70. MetaNetX MNXR97032.
- Ethanolamine + Reduced FMN + O2 -> Acetaldehyde + FMN C17H19N4O9P + Nitrite + 6 H+ in the cytosol. Nitronate Monooxygenase, encoded by k141_23_20.
- Carboxymycobactin T (R=8 carbon, final carbon is carboxyl group) [cytosol] + Iron (Fe3+) [extracellular space] -> Iron(III) chelated carboxymycobactin T (R=8 carbon, final carbon is carboxyl group) [cytosol]. CMCBTFL, encoded by k141_25_11. MetaNetX MNXR96798.
- Iron(III) chelated carboxymycobactin T (R=8 carbon, final carbon is carboxyl group) -> Carboxymycobactin T (R=8 carbon, final carbon is carboxyl group) + Iron (Fe3+) + H+ in the cytosol. CMCBTFU, encoded by k141_25_11. MetaNetX MNXR96799.

Subsystem: Redox Metabolism